Sulfur cycle - Ornithinimicrobium cryptoxanthini
KEGG pathway ocp01320
Organism: Ornithinimicrobium cryptoxanthini (Prokaryotes > Bacteria > Actinomycetota > Ornithinimicrobium)
Derived from the reference map by orthology, which does not show that the pathway is active here.
Class: Pathway map

[Reactions]
* Hydrogen sulfide => L-Cysteine. O-Acetyl-L-serine + Hydrogen sulfide <=> L-Cysteine + Acetate (R00897, EC 2.5.1.47). Catalysed by cysteine synthase: cysK (NF557_01160).

[Modules complete in this genome]
* Cysteine biosynthesis, serine => cysteine (M00021)
